mergedModel (LewisLabUCSD/celegans_reconciliation): Pentose phosphate pathway (indirect)
Organism: Caenorhabditis elegans
3 reactions and 5 genes.

- ATP + sedoheptulose ⇌ Sedoheptulose 7-phosphate + H+ + ADP in the cytosol. ATP:sedoheptulose 7-phosphate, encoded by shpk-1. GENE_LIST: T25C8.1
Equation: [c] : atp + sedh = adp + s7p + h
- Sedoheptulose 7-phosphate + ATP → H+ + ADP + Sedoheptulose 1,7-bisphosphate in the cytosol. ATP:Sedoheptulose 7-phosphate 1-phosphotransferase, encoded by pfk-1.2 or pfk-1.1. GENE_LIST: pfk-1.2; pfk-1.1
Equation: [c] : atp + s7p = adp + h + s17bp
- Sedoheptulose 1,7-bisphosphate ⇌ Dihydroxyacetone phosphate + D-Erythrose 4-phosphate in the cytosol. Sedoheptulose 1,7-bisphosphate D-glyceraldehyde-3-phosphate-lyase, encoded by aldo-2 or aldo-1. GENE_LIST: aldo-1; aldo-2
Equation: [c] : s17bp = dhap + e4p

Genes: aldo-2, aldo-1, pfk-1.2, pfk-1.1, shpk-1